Development C. militaris GSMM  (PanyawarinSoommat/Development-Cordyceps-militaris): genome-scale metabolic model of an organism or community that the file does not name
File iPS1469.xml in the GitHub repository PanyawarinSoommat/Development-Cordyceps-militaris.

The model has 1921 reactions, 1702 metabolites and 1469 genes. Metabolites by compartment: cytosol 1142, mitochondria 253, extracellular 214, peroxisome 93.

Subsystems (reactions, genes):
- Transport, plasma membrane: 186, 23
- Exchange reactions: 140, 0
- Fatty acid transfer reactions: 115, 10
- Transport, mitochondrial membrane: 88, 10
- Purine metabolism: 72, 67
- Fatty acid elongation: 71, 27
- Phenylalanine, tyrosine and tryptophan biosynthesis (Aromatic amino acids): 64, 96
- Pyrimidine metabolism: 51, 42
- Sphingolipid biosynthesis: 45, 61
- Transport, peroxisomal membrane: 44, 5
- Cysteine and methionine metabolism: 40, 64
- Valine, leucine and isoleucine metabolism (Branched chain amino acids): 38, 31
- Polysaccharide metabolism (Starch, Cellulose, Chitin, and Xylan): 37, 91
- Mitochondrial beta oxidation (even): 36, 12
- Glycerophospholipid biosynthesis: 35, 50
- Arginine and proline metabolism: 35, 43
- Tricarboxylic acid cycle and glyoxylate/dicarboxylate metabolism: 33, 49
- Aminoacyl tRNA biosynthesis: 33, 43
- Folate biosynthesis: 30, 30
- Glycine, serine and threonine metabolism: 29, 57
- Steroid biosynthesis: 29, 33
- Glycolysis/gluconeogenesis: 28, 56
- Mitochondrial beta oxidation (uneven): 28, 10
- Pyruvate metabolism: 25, 46
- Pentose and glucuronate interconversions: 24, 31
- Alanine/aspartate and asparagine metabolism: 24, 32
- Glycerolipid biosynthesis: 22, 79
- Oxidative phosphorylation: 21, 78
- Mannose/Mannitol, Fructose and Sorbose/Sorbitol metabolism: 21, 30
- Reactions with no subsystem: 21, 2
- Porphyrin and chlorophyll metabolism: 19, 20
- Galactose metabolism: 18, 29
- Inositol phosphate metabolism: 18, 32
- Peroxisomal beta oxidation (even): 18, 6
- Nicotinate and nicotinamide metabolism: 17, 23
- Fatty acid biosynthesis: 17, 20
- Pentose phosphate pathway: 16, 30
- Histidine metabolism: 16, 19
- Lysine metabolism: 16, 22
- Ubiquinone and other terpenoid quinone biosynthesis: 15, 7
- Peroxisomal beta oxidation (uneven): 15, 6
- Terpenoid backbone biosynthesis: 15, 22
- Propanoate and butanoate metabolism: 13, 15
- Amino sugar and nucleotide sugar metabolism: 12, 43
- Riboflavin, FMN and FAD metabolism: 12, 21
- N Glycan biosynthesis: 12, 11
- Vitamin B6 metabolism: 10, 7
- Glutathione biosynthesis: 10, 27
- Sulfur metabolism: 10, 16
- Coenzyme A and pantothenate biosynthesis: 9, 11
- Biotin metabolism: 9, 11
- Thiamine metabolism: 9, 17
- Nitrogen metabolism: 9, 13
- Exchange and demand reactions: 9, 0
- Aflatoxin biosynthesis: 8, 8
- Methane metabolism: 7, 7
- beta Alanine metabolism: 7, 12
- Biomass biosynthesis: 7, 0
- Phospholipid metabolism: 7, 23
- Sphingoglycolipid metabolism: 7, 10
- Aminobenzoate degradation: 7, 10
- Transport, plasma membrane (Amino acids): 6, 15
- Ethanolamine, choline, phosphocholine metabolism: 5, 5
- Purine Metabolism: 5, 4
- Glutamate and glutamine metabolism: 4, 7
- Penicillin and cephalosporin biosynthesis: 4, 12
- Fatty acid oxidation: 4, 7
- Ascorbate and aldarate metabolism: 4, 4
- Cordycepin biosynthesis: 3, 4
- Transport, plasma membrane (Other compounds): 3, 5
- Drug metabolism: 3, 6
- Phosphonate and phosphinate metabolism: 3, 3
- Thiamine Metabolism: 3, 1
- Taurine and hypotaurine metabolism: 2, 5
- Flavonoid Biosynthesis: 2, 2
- Cyanoamino acid metabolism: 2, 2
- Chlorocyclohexane and chlorobenzene degradation: 2, 4
- Ether lipid metabolism: 2, 3
- Lipoic acid metabolism: 2, 2
- Phenylpropanoid biosynthesis: 2, 1
- Biotin Metabolism: 2, 2
- Melanin biosynthesis: 1, 5
- Dioxin degradation: 1, 6
- Carbon fixation in photosynthetic organisms: 1, 1
- Caprolactam degradation: 1, 1
- Isoquinoline alkaloid biosynthesis: 1, 5
- Arachidonic acid metabolism: 1, 1
- Primary bile acid biosynthesis: 1, 2
- Selenocompound metabolism: 1, 1
- Chloroalkane and chloroalkene degradation: 1, 2
- Streptomycin biosynthesis: 1, 1
- Cutin, suberine and wax biosynthesis: 1, 1
- Carotenoid biosynthesis: 1, 1
- Porphyrin and Chlorophyll metabolism: 1, 0
- Starch and sucrose metabolism: 1, 3
- Biosynthesis of siderophore group nonribosomal peptides: 1, 1
- Caffeine metabolism: 1, 1
- Carnitine shuttle: 1, 1
- Cholic acid Biosynthesis: 1, 1
- Metabolism of xenobiotics by cytochrome P450: 1, 1
- Nucleotide salvage pathway: 1, 1

Biomass reaction C militaris biomass formulation: 89.5 atp + 89.5 h2o + lipid + 0.00662 d-mannitol + protein + 1e-05 gamma-aminobutyrate + 1e-05 cordycepin + carbohydrate + deoxyribonucleic acids + ribonucleic acids => 89.5 adp + biomass + 89.5 phosphate

Biomass reaction C militaris biomass_light formulation: 89.5 atp + 89.5 h2o + lipid + 0.00662 d-mannitol + protein + 1e-05 gamma-aminobutyrate + 1e-05 cordycepin + carbohydrate + deoxyribonucleic acids + ribonucleic acids => 89.5 adp + 89.5 phosphate + biomass_light